Gut microbiome atlas model msp_0744: D-Glutamine and D-glutamate metabolism
Organism: Acidaminococcus sp. CAG:542 (metagenomic species pangenome msp_0744)
4 reactions.
The model file names no subsystems; reactions are grouped by the subsystem or pathway that their identifiers have in BiGG, VMH, KEGG or MetaCyc, so a group may be only a fragment of its pathway.

1. L-Glutamate racemase, EC 5.1.1.3
   L-Glutamate <=> D-Glutamate  (cytosol)

2. UDP-N-acetylmuramoyl-L-alanine:D-glutamate ligase(ADP-forming), EC 6.3.2.9
   ATP + D-Glutamate + UDP-N-acetylmuramoyl-L-alanine => ADP + Phosphate + H+ + UDP-N-acetylmuramoyl-L-alanyl-D-glutamate  (cytosol)

3. D-Glutamine amidohydrolase, EC 3.5.1.2, 3.5.1.35, 3.5.1.38
   H2O + D-Glutamine => NH3 + D-Glutamate  (cytosol)

4. UDP-N-acetylmuramate:L-alanine ligase (ADP-forming), EC 6.3.2.8
   ATP + L-Alanine + UDP-MurNAc => ADP + Phosphate + H+ + UDP-N-acetylmuramoyl-L-alanine  (cytosol)